SRR9205640.asm1 (Gibbons-Lab/2021_microbiome_course_data): Carbohydrate Metabolism
Organism: an organism or community that the file does not name
6 reactions and 3 genes.
The model file names no subsystems; reactions are grouped by the subsystem or pathway that their identifiers have in BiGG, VMH, KEGG or MetaCyc, so a group may be only a fragment of its pathway.

reaction | equation | compartment | EC | gene rule | PMID
Acetate CoA ligase AMP-forming | Acetate + ATP => Acetyl adenylate + Diphosphate | cytosol | - | k141_66_123 | -
Acetyl adenylate CoA ligase AMP-forming | Acetyl adenylate + CoA <=> Acetyl-CoA + AMP | cytosol | - | k141_66_123 | -
Alpha-D-Glucose 1-epimerase | D-Glucose <=> Beta-D-Glucose | cytosol | - | - | -
ATP D-glucose 6-phosphotransferase | ATP + Beta-D-Glucose => ADP + Beta D glucose 6 phosphate + H+ | cytosol | - | k141_66_93 | -
Aldose 1-epimerase | Alpha D-glucose <=> D-Glucose | cytosol | 5.1.3.3 | k141_2_51 | -
Hexokinase (D-glucose:ATP) | ATP + D-Glucose => ADP + D-Glucose 6-phosphate + H+ | cytosol | - | k141_66_93 | -